Path2Models BMID000000141381: Glutathione metabolism
Organism: Archaeoglobus veneficus (strain DSM 11195 / SNP6)
5 reactions and 4 genes.
The model assigns no subsystems; reactions are grouped by the KEGG pathway of their KEGG reaction, so a group may be only a fragment of its pathway. Arrows are two-way because the pipeline did not curate directions.

- H(+) + 5'-S-methyl-5'-thioadenosine + spermine(4+) <-> spermidine(3+) + S-adenosylmethioninaminium in the intracellular. S-adenosylmethioninamine:spermidine 3-aminopropyltransferase (EC 2.5.1.16, 2.5.1.22), encoded by speE [Arcve_1201].
- H(+) + spermidine(3+) + 5'-S-methyl-5'-thioadenosine <-> putrescine + S-adenosylmethioninaminium in the intracellular. S-adenosylmethioninamine:putrescine 3-aminopropyltransferase (EC 2.5.1.16), encoded by speE [Arcve_1201] or MetaCyc_GHD5_1230_MONOMER.
- H(+) + 5'-S-methyl-5'-thioadenosine + aminopropylcadaverine <-> S-adenosylmethioninaminium + cadaverine in the intracellular. S-adenosylmethioninamine:cadaverine 3-aminopropyltransferase (EC 2.5.1.16), encoded by speE [Arcve_1201].
- CO(2) + 2-oxoglutarate + NADPH <-> NADP(+) + isocitrate(3-) in the intracellular. Isocitrate:NADP+ oxidoreductase (decarboxylating) (EC 1.1.1.42), encoded by icd [Arcve_1311].
- 2 H2O + ATP + 5-oxo-L-prolinate <-> H(+) + ADP + L-glutamate + phosphate in the intracellular. 5-oxo-L-proline amidohydrolase (ATP-hydrolysing) (EC 3.5.2.9), encoded by MetaCyc_GHD5_1741_MONOMER.

Genes: speE, MetaCyc_GHD5_1230_MONOMER, icd, MetaCyc_GHD5_1741_MONOMER